One subsystem of Path2Models BMID000000142327, a genome-scale metabolic model of Staphylococcus aureus M1: 6 reactions and 6 genes.
The model assigns no subsystems; reactions are grouped by the KEGG pathway of their KEGG reaction, so a group may be only a fragment of its pathway. Arrows are two-way because the pipeline did not curate directions.

1. 4-aminobutanal:NAD+ 1-oxidoreductase, EC 1.2.1.-, 1.2.1.19, 1.2.1.3
   H2O + 4-ammoniobutanal + NAD(+) <=> 2 H(+) + NADH(2-) + 4-aminobutanoate  (intracellular)
   Genes: BN843_1730 or BN843_19610 or BN843_21590
   KEGG R02549

2. 3-aminopropanal:NAD+ oxidoreductase, EC 1.2.1.-, 1.2.1.19, 1.2.1.3, 1.2.1.5, 1.2.1.8
   H2O + 3-ammoniopropanal + NAD(+) <=> 2 H(+) + NADH(2-) + beta-alanine zwitterion  (intracellular)
   Genes: BN843_1730 or BN843_19610 or BN843_21590
   KEGG R00904

3. beta-alanine:2-oxoglutarate aminotransferase, EC 2.6.1.19, 2.6.1.55
   3-oxopropanoate + L-glutamate <=> beta-alanine zwitterion + 2-oxoglutarate  (intracellular)
   Genes: BN843_26400
   KEGG R00908

4. (R)-Pantoate:beta-alanine ligase (AMP-forming), EC 6.3.2.1
   H(+) + diphosphate(3-) + AMP + (R)-pantothenate <=> beta-alanine zwitterion + ATP + (R)-pantoate  (intracellular)
   Genes: BN843_26340
   KEGG R02473

5. L-aspartate 1-carboxy-lyase (beta-alanine-forming), EC 4.1.1.11, 4.1.1.15
   H(+) + L-aspartate(1-) <=> CO(2) + beta-alanine zwitterion  (intracellular)
   Genes: BN843_26330
   KEGG R00489

6. L-Alanine:3-oxopropanoate aminotransferase, EC 2.6.1.18
   3-oxopropanoate + L-alanine zwitterion <=> beta-alanine zwitterion + pyruvate  (intracellular)
   Genes: BN843_26400
   KEGG R00907

Genes: BN843_1730, BN843_19610, BN843_21590, BN843_26400, BN843_26340, BN843_26330

Subsystem: beta-Alanine metabolism